Fructose and mannose metabolism in Streptococcus mutans NCTC 11060
Subsystem of AGORA2 Streptococcus mutans NCTC 11060, a genome-scale metabolic model of Streptococcus mutans NCTC 11060, version 2.01. It holds 14 reactions and 24 genes.

1. Fructose-2, 6-Bisphosphate 2-Phosphatase, EC 3.1.3.46
   beta-D-fructofuranose 2,6-bisphosphate(4-) + H2O → D-Fructose 6-phosphate + phosphate  (cytosol)
   Genes: D821_RS04175
   KEGG R02731; MetaNetX MNXR99466

2. mannitol-1-phosphate 5-dehydrogenase, EC 1.1.1.17
   D-Mannitol 1-phosphate + NAD+ ⇌ D-Fructose 6-phosphate + H+ + NADH  (cytosol)
   Genes: (D821_RS04300 or WP_002312843.1) or (D821_RS04300 or WP_002312843.1)
   MetaNetX MNXR83262

3. Mannose-6-Phosphate Isomerase, EC 5.3.1.8
   D-Mannose 6-phosphate ⇌ D-Fructose 6-phosphate  (cytosol)
   Genes: WP_002270695.1 or D821_RS01515
   KEGG R01819; MetaNetX MNXR101382

4. sorbitol-6-phosphate dehydrogenase, EC 1.1.1.140
   NAD+ + D-Sorbitol 6-phosphate ⇌ D-Fructose 6-phosphate + H+ + NADH  (cytosol)
   Genes: (D821_RS08255 or I6L88_RS07475 [WP_002265311.1]) or (I6L88_RS07475 [WP_002265311.1] or D821_RS08255)
   MetaNetX MNXR84172

5. Fucokinase, EC 2.7.1.52
   ATP + L-fucose → ADP + L-Fucose 1-phosphate + H+  (cytosol)
   Genes: pfkB [WP_002263695.1] or D821_RS09060 or D821_RS05750 or WP_002312643.1
   MetaNetX MNXR99595

6. Hexokinase (D-Mannose:ATP), EC 2.7.1.1, 2.7.1.7
   ATP + D-Mannose → ADP + H+ + D-Mannose 6-phosphate  (cytosol)
   Rhea 11031; KEGG R01326; MetaNetX MNXR95795

7. Alpha-galactosidase (EC 3.2.1.22)
   H2O + mannotriose (beta-1,4) ⇌ D-Galactose + Melibiose  (cytosol)
   Genes: WP_002312646.1 or D821_RS05720
   MetaNetX MNXR79744

8. D-Sorbitol Dehydrogenase (D-Fructose Producing), EC 1.1.1.14, 1.1.1.15
   NAD+ + D-glucitol → D-Fructose + H+ + NADH  (cytosol)
   KEGG R00875; MetaNetX MNXR104283

9. Hexokinase (D-Fructose:ATP), EC 2.7.1.1, 2.7.1.4
   ATP + D-Fructose → ADP + D-Fructose 6-phosphate + H+  (cytosol)
   Genes: D821_RS01510 or WP_002268412.1
   KEGG R00867; MetaNetX MNXR100614

10. Ketohexokinase, EC 2.7.1.3
   ATP + D-Fructose → ADP + D-Fructose 1-phosphate + H+  (cytosol)
   Genes: D821_RS04540
   Rhea 18148; KEGG R00866; MetaNetX MNXR100936

11. D-Fructose 1-Phosphate D-Glyceraldehyde-3-Phosphate-Lyase, EC 4.1.2.13
   D-Fructose 1-phosphate ⇌ Dihydroxyacetone phosphate + D-Glyceraldehyde  (cytosol)
   Genes: D821_RS07330 or D821_RS09105
   Rhea 30854; KEGG R02568; MetaNetX MNXR99460

12. Triokinase, EC 2.7.1.28
   ATP + D-Glyceraldehyde → ADP + Glyceraldehyde 3-phosphate + H+  (cytosol)
   Genes: WP_002312868.1 or D821_RS04005
   KEGG R01059; MetaNetX MNXR104940

13. xylose isomerase, EC 5.3.1.5
   D-glucose ⇌ D-Fructose  (cytosol)
   Genes: WP_002312353.1 or D821_RS08260
   MetaNetX MNXR93649

14. salicylaldehyde:NAD+ oxidoreductase
   H2O + NAD+ + Salicylaldehyde ⇌ 2 H+ + NADH + Salicylic acid, o-Hydroxybenzoic acid  (cytosol)
   Genes: WP_002264294.1 or D821_RS05255